AGORA2 Lachnospiraceae bacterium sp 8 1 57FAA: Arginine and proline metabolism
Organism: Lachnospiraceae bacterium sp 8 1 57FAA
10 reactions and 12 genes.
Reactions are grouped by the subsystem they have in other AGORA2 strains.

1. acetylglutamate kinase, EC 2.7.2.8
   N-acetyl-L-glutamate(2-) + ATP → N-acetyl-L-gamma-glutamyl phosphate(3-) + ADP  (cytoplasm)
   Genes: 665951.3.545_2.peg or 665951.3.551_19_1.peg

2. N-acetylornithine carbamoyltransferase, EC 2.1.3.9
   N(2)-acetyl-L-ornithine + Carbamoyl phosphate → N-Acetyl-L-citrulline + hydrogenphosphate  (cytoplasm)
   Genes: 665951.3.peg.839

3. acetylornithine transaminase, EC 2.6.1.11
   N(2)-acetyl-L-ornithine + 2-Oxoglutarate ⇌ 2-acetamido-5-oxopentanoate + L-glutamate  (cytoplasm)
   Genes: 665951.3.544_7.peg

4. glutamate 5-kinase, EC 2.7.2.11
   ATP + L-glutamate → ADP + L-Glutamate 5-phosphate  (cytoplasm)
   Genes: 665951.3.496.peg

5. Glutamate-5-semialdehyde dehydrogenase, reversible, EC 1.2.1.41
   L-Glutamate 5-phosphate + proton + Nicotinamide adenine dinucleotide phosphate - reduced ⇌ L-Glutamate 5-semialdehyde + Nicotinamide adenine dinucleotide phosphate + hydrogenphosphate  (cytoplasm)
   Genes: 665951.3.534.peg

6. arginine decarboxylase, EC 4.1.1.19
   L-arginine + proton → agmatinium(2+) + Carbon dioxide  (cytoplasm)
   Genes: 665951.3.peg.2611

7. L-Erythro-4-Hydroxyglutamate:2-Oxoglutarate Aminotransferase, EC 2.6.1.1
   2-Oxoglutarate + erythro-4-hydroxy-L-glutamate(1-) → 4-hydroxy-2-oxoglutarate(2-) + L-glutamate  (cytoplasm)
   Genes: 665951.3.peg.2424 or 665951.3.peg.643 or 665951.3.peg.731

8. 2-dehydro-3-deoxy-phosphogluconate aldolase, EC 4.1.2.14
   4-hydroxy-2-oxoglutarate(2-) ⇌ glyoxylate + Pyruvate  (cytoplasm)
   Genes: 665951.3.peg.541

9. L-ProlineNADP+ 5-oxidoreductase, EC 1.5.1.2
   Nicotinamide adenine dinucleotide phosphate + L-proline ⇌ 1-Pyrroline-5-carboxylate + 2 proton + Nicotinamide adenine dinucleotide phosphate - reduced  (cytoplasm)
   Genes: 665951.3.peg.959

10. L-ProlineNAD+ 5-Oxidoreductase, EC 1.5.1.2, 1.5.99.8
   Nicotinamide adenine dinucleotide + L-proline → 1-Pyrroline-5-carboxylate + 2 proton + Nicotinamide adenine dinucleotide - reduced  (cytoplasm)
   Genes: 665951.3.peg.959